iUMN146_1321 (pascalaldo/bigg_models_data): Exchange
Organism: an organism or community that the file does not name
52 reactions and 3 genes.

1. O-acetyl-L-serine sulfhydrylase, EC 2.5.1.47
   Thiosulfate + O-Acetyl-L-serine → Acetate + S-Sulfo-L-cysteine  (cytosol)
   Genes: UM146_04520

2. glutathione peroxidase
   Hydrogen peroxide + 2 Reduced glutathione → 2 H2O + Oxidized glutathione  (cytosol)
   Genes: UM146_08600

3. agmatine/putrescine antiporter (periplasm)
   Agmatine [periplasm] + Putrescine [cytosol] ⇌ Agmatine [cytosol] + Putrescine [periplasm]
   Genes: UM146_14635

4. fe[e] Exchange
   Iron → fe_e  (extracellular space)

Boundary reactions, extracellular space, leaves the system: 4-Hydroxyphenylacetate; 4-Aminobenzoate; cis-Aconitate; Ferrioxamine-B; tricarballylate; Trithionate; 4-Hydroxy-L-threonine; Ferrioxamine-E-fe; Ferrioxamine-E; Phosphoenolpyruvate; 2-3-dihydroxybenzoylserine trimer; Tetrathionate; Salmochelin-S4; D-Tagatose; Oxaloacetate; Salmochelin-S2-Fe-III; L-Cystine; 2-3-dihydroxybenzoylserine trimer-Fe-III; 2-Deoxy-D-ribose; Ferrioxamine-B-fe; Salmochelin-S4-Fe-III; D-Glycerate-2-phosphate; Formamide; Membrane LPS mixture; Salmochelin-SX; 2-Aminoethylphosphonate; Isocitrate; O-antigen-x20-core-oligosaccharide-lipid-A; residual-atoms-of-reaction-DMBZIDSYN; Salmochelin-S2; N-Ribosylnicotinamide; Aminoimidazole-riboside; 1-deoxy-D-xylulose; 3-Phospho-D-glycerate; Undecaprenyl diphosphate galactose-rhamnose-mannose-abequose; Ferrioxamine-G-fe; Undecaprenyl diphosphate galactose-rhamnose-mannose-abequose-acetyl; L-gulonate; Ferrioxamine-G; Diacetyl; cellobiose; (R,R)-2,3-Butanediol; 1,3-Propanediol; Ribitol; Benzoate; D-Arabitol; KO-KDO-LIPID A.

Boundary reactions, extracellular space, closed by default: Chitobiose.

Genes: UM146_04520, UM146_08600, UM146_14635